Pathway: Nucleotide metabolism - Moraxella catarrhalis 25240
KEGG pathway mcs01232
Organism: Moraxella catarrhalis 25240 (Prokaryotes > Bacteria > other Gammaproteobacteria > Moraxella)
The steps and any description are KEGG's general ones. This genome's genes are matched to them by orthology.
Class: Pathway map

[Deoxyribonucleotide biosynthesis, ADP/GDP/CDP/UDP => dATP/dGTP/dCTP/dUTP (module M00053, complete in this genome)]
1. ADP => dADP. dADP + Thioredoxin disulfide + H2O <=> Thioredoxin + ADP (R02017, EC 1.17.4.1). Catalysed by ribonucleoside-diphosphate reductase alpha chain: DR90_1031; ribonucleoside-diphosphate reductase beta chain: nrdB (DR90_1148), DR90_981.
2. dADP <=> dATP. ATP + dADP <=> ADP + dATP (R01137, EC 2.7.4.6). Catalysed by nucleoside-diphosphate kinase: ndk (DR90_1046).
3. New starting compound: GDP => dGDP. dGDP + Thioredoxin disulfide + H2O <=> GDP + Thioredoxin (R02019, EC 1.17.4.1). Catalysed by ribonucleoside-diphosphate reductase alpha chain: DR90_1031; ribonucleoside-diphosphate reductase beta chain: nrdB, DR90_981.
4. dGDP <=> dGTP. ATP + dGDP <=> ADP + dGTP (R01857, EC 2.7.4.6). Catalysed by nucleoside-diphosphate kinase: ndk.
5. New starting compound: CDP => dCDP. dCDP + Thioredoxin disulfide + H2O <=> Thioredoxin + CDP (R02024, EC 1.17.4.1). Catalysed by ribonucleoside-diphosphate reductase alpha chain: DR90_1031; ribonucleoside-diphosphate reductase beta chain: nrdB, DR90_981.
6. dCDP <=> dCTP. ATP + dCDP <=> ADP + dCTP (R02326, EC 2.7.4.6). Catalysed by nucleoside-diphosphate kinase: ndk.
7. New starting compound: UDP <=> dUDP. dUDP + Thioredoxin disulfide + H2O <=> Thioredoxin + UDP (R02018, EC 1.17.4.1). Catalysed by ribonucleoside-diphosphate reductase alpha chain: DR90_1031; ribonucleoside-diphosphate reductase beta chain: nrdB, DR90_981.
8. dUDP <=> dUTP. ATP + dUDP <=> ADP + dUTP (R02331, EC 2.7.4.6). Catalysed by nucleoside-diphosphate kinase: ndk.

[Pyrimidine deoxyribonucleotide biosynthesis, UDP => dTTP (module M00938, complete in this genome)]
1. UDP <=> dUDP. Reaction R02018 (DR90_1031, nrdB, DR90_981), as in step 7 of module M00053.
2. dUDP <=> dUTP. Reaction R02331 (ndk), as in step 8 of module M00053.
3. dUTP => dUMP. dUTP + H2O <=> dUMP + Diphosphate (R02100, EC 3.6.1.23). Catalysed by dUTP diphosphatase: dut (DR90_651).
4. dUMP => dTMP. dUMP + 5,10-Methylenetetrahydrofolate <=> Dihydrofolate + dTMP (R02101, EC 2.1.1.45). Catalysed by thymidylate synthase: thyA (DR90_440). Alternatively: 5,10-Methylenetetrahydrofolate + dUMP + NADPH + H+ <=> Tetrahydrofolate + dTMP + NADP+ (R06613, EC 2.1.1.148). Catalysed by thymidylate synthase (FAD): thyX (DR90_1124).
5. dTMP => dTDP. ATP + dTMP <=> ADP + dTDP (R02094, EC 2.7.4.9). Catalysed by dTMP kinase: tmk (DR90_1668).
6. dTDP <=> dTTP. ATP + dTDP <=> ADP + dTTP (R02093, EC 2.7.4.6). Catalysed by nucleoside-diphosphate kinase: ndk.

[Guanine ribonucleotide biosynthesis, IMP => GDP,GTP (module M00050, complete in this genome)]
1. IMP => Xanthosine 5'-phosphate. IMP + NAD+ + H2O <=> Xanthosine 5'-phosphate + NADH + H+ (R01130, EC 1.1.1.205). Catalysed by IMP dehydrogenase: guaB (DR90_1419).
2. Xanthosine 5'-phosphate => GMP. ATP + Xanthosine 5'-phosphate + Ammonia <=> AMP + Diphosphate + GMP (R01230, EC 6.3.5.2). Catalysed by GMP synthase (glutamine-hydrolysing): guaA (DR90_71). Alternatively: ATP + Xanthosine 5'-phosphate + L-Glutamine + H2O <=> AMP + Diphosphate + GMP + L-Glutamate (R01231, EC 6.3.5.2). Catalysed by GMP synthase (glutamine-hydrolysing): guaA.
3. GMP <=> GDP. ATP + GMP <=> ADP + GDP (R00332, EC 2.7.4.8). Catalysed by guanylate kinase: gmk (DR90_1553).
4. GDP <=> GTP. ATP + GDP <=> ADP + GTP (R00330, EC 2.7.4.6). Catalysed by nucleoside-diphosphate kinase: ndk.

[Pyrimidine ribonucleotide biosynthesis, UMP => UDP/UTP,CDP/CTP (module M00052, complete in this genome)]
1. UMP <=> UDP. ATP + UMP <=> ADP + UDP (R00158, EC 2.7.4.22). Catalysed by uridylate kinase: pyrH (DR90_1382).
2. UDP <=> UTP. ATP + UDP <=> ADP + UTP (R00156, EC 2.7.4.6). Catalysed by nucleoside-diphosphate kinase: ndk.
3. UTP => CTP. ATP + UTP + Ammonia <=> ADP + Orthophosphate + CTP (R00571, EC 6.3.4.2). Catalysed by CTP synthase: pyrG (DR90_601). Alternatively: ATP + UTP + L-Glutamine + H2O <=> ADP + Orthophosphate + CTP + L-Glutamate (R00573, EC 6.3.4.2). Catalysed by CTP synthase: pyrG.
4. CTP <=> CDP. ATP + CDP <=> ADP + CTP (R00570, EC 2.7.4.6). Catalysed by nucleoside-diphosphate kinase: ndk.

[Adenine ribonucleotide biosynthesis, IMP => ADP,ATP (module M00049, complete in this genome)]
1. IMP => N6-(1,2-Dicarboxyethyl)-AMP. GTP + IMP + L-Aspartate <=> GDP + Orthophosphate + N6-(1,2-Dicarboxyethyl)-AMP (R01135, EC 6.3.4.4). Catalysed by adenylosuccinate synthase: purA (DR90_1067).
2. N6-(1,2-Dicarboxyethyl)-AMP => AMP. N6-(1,2-Dicarboxyethyl)-AMP <=> Fumarate + AMP (R01083, EC 4.3.2.2). Catalysed by adenylosuccinate lyase: purB (DR90_1327).
3. AMP <=> ADP. ATP + AMP <=> 2 ADP (R00127, EC 2.7.4.3). Catalysed by adenylate kinase: DR90_684.
4. ADP <=> ATP. ATP + NDP <=> ADP + Nucleoside triphosphate (R00331, EC 2.7.4.6). Catalysed by nucleoside-diphosphate kinase: ndk.

[Adenine ribonucleotide degradation, AMP => Urate (module M00958, partly present)]
1. AMP => IMP. Reaction R00181. No gene is listed for this step.
2. IMP => Inosine. IMP + H2O <=> Inosine + Orthophosphate (R01126, EC 3.1.3.5). Catalysed by 5'-nucleotidase: DR90_1588.
3. From the substrate of step 1: AMP => Adenosine. AMP + H2O <=> Adenosine + Orthophosphate (R00183, EC 3.1.3.5). Catalysed by 5'-nucleotidase: DR90_1588.
4. Adenosine => Inosine. Adenosine + H2O <=> Inosine + Ammonia (R01560, EC 3.5.4.4). Catalysed by purine-nucleoside/S-methyl-5'-thioadenosine phosphorylase / adenosine deaminase: DR90_847.
5. Inosine <=> Hypoxanthine. Inosine + Orthophosphate <=> Hypoxanthine + alpha-D-Ribose 1-phosphate (R01863, EC 2.4.2.1). Catalysed by purine-nucleoside/S-methyl-5'-thioadenosine phosphorylase / adenosine deaminase: DR90_847.
6. Hypoxanthine => Xanthine. Reaction R01768 or R01769. No gene is listed for this step.
7. Xanthine => Urate. Reaction R02103 or R02107. No gene is listed for this step.

[Guanine ribonucleotide degradation, GMP => Urate (module M00959, partly present)]
1. GMP => Guanosine. GMP + H2O <=> Guanosine + Orthophosphate (R01227, EC 3.1.3.5). Catalysed by 5'-nucleotidase: DR90_1588.
2. Guanosine <=> Guanine. Guanosine + Orthophosphate <=> Guanine + alpha-D-Ribose 1-phosphate (R02147, EC 2.4.2.1). Catalysed by purine-nucleoside/S-methyl-5'-thioadenosine phosphorylase / adenosine deaminase: DR90_847.
3. Guanine => Xanthine. Reaction R01676. No gene is listed for this step.
4. Xanthine => Urate. Reaction R02103 or R02107. No gene is listed for this step.

[Further reactions]
Adenine <=> AMP. AMP + Diphosphate <=> Adenine + 5-Phospho-alpha-D-ribose 1-diphosphate (R00190, EC 2.4.2.7). Catalysed by adenine phosphoribosyltransferase: DR90_1295.
Hypoxanthine => IMP. IMP + Diphosphate <=> Hypoxanthine + 5-Phospho-alpha-D-ribose 1-diphosphate (R01132, EC 2.4.2.8). Catalysed by hypoxanthine phosphoribosyltransferase: hpt (DR90_1444).
dGMP => Deoxyguanosine. dGMP + H2O <=> Deoxyguanosine + Orthophosphate (R01968, EC 3.1.3.5). Catalysed by 5'-nucleotidase: DR90_1588.
Guanine => GMP. GMP + Diphosphate <=> Guanine + 5-Phospho-alpha-D-ribose 1-diphosphate (R01229, EC 2.4.2.8). Catalysed by hypoxanthine phosphoribosyltransferase: hpt.
dGMP <=> dGDP. ATP + dGMP <=> ADP + dGDP (R02090, EC 2.7.4.8). Catalysed by guanylate kinase: gmk.
Uracil => UMP. UMP + Diphosphate <=> Uracil + 5-Phospho-alpha-D-ribose 1-diphosphate (R00966, EC 2.4.2.9). Catalysed by uracil phosphoribosyltransferase: upp (DR90_240).
UMP => Uridine. UMP + H2O <=> Uridine + Orthophosphate (R00963, EC 3.1.3.5). Catalysed by 5'-nucleotidase: DR90_1588.
CMP => Cytidine. CMP + H2O <=> Cytidine + Orthophosphate (R00511, EC 3.1.3.5). Catalysed by 5'-nucleotidase: DR90_1588.
CMP <=> CDP. ATP + CMP <=> ADP + CDP (R00512, EC 2.7.4.25). Catalysed by CMP/dCMP kinase: cmk (DR90_1012).
dUMP => dUDP. ATP + dUMP <=> ADP + dUDP (R02098, EC 2.7.4.9). Catalysed by dTMP kinase: tmk.
dUMP => Deoxyuridine. dUMP + H2O <=> Deoxyuridine + Orthophosphate (R02102, EC 3.1.3.5). Catalysed by 5'-nucleotidase: DR90_1588.
dCMP => Deoxycytidine. dCMP + H2O <=> Deoxycytidine + Orthophosphate (R01664, EC 3.1.3.5). Catalysed by 5'-nucleotidase: DR90_1588.
dCMP <=> dCDP. ATP + dCMP <=> ADP + dCDP (R01665, EC 2.7.4.25). Catalysed by CMP/dCMP kinase: cmk.
dCTP => dUTP. dCTP + H2O <=> dUTP + Ammonia (R02325, EC 3.5.4.13). Catalysed by dCTP deaminase: dcd (DR90_667).
dTMP => Thymidine. dTMP + H2O <=> Thymidine + Orthophosphate (R01569, EC 3.1.3.5). Catalysed by 5'-nucleotidase: DR90_1588.
dTTP => dTMP. dTTP + H2O <=> dTMP + Diphosphate (R11323, EC 3.6.1.9, 3.6.1.-). Catalysed by nucleoside triphosphate diphosphatase: DR90_136; nucleoside triphosphate pyrophosphatase: maf (DR90_357).
Adenosine <=> Adenine. Adenosine + Orthophosphate <=> Adenine + alpha-D-Ribose 1-phosphate (R01561, EC 2.4.2.1). Catalysed by purine-nucleoside/S-methyl-5'-thioadenosine phosphorylase / adenosine deaminase: DR90_847.
Xanthine => Xanthosine 5'-phosphate. Xanthosine 5'-phosphate + Diphosphate <=> Xanthine + 5-Phospho-alpha-D-ribose 1-diphosphate (R02142, EC 2.4.2.8). Catalysed by hypoxanthine phosphoribosyltransferase: hpt.
Xanthosine 5'-phosphate => Xanthosine. Xanthosine 5'-phosphate + H2O <=> Xanthosine + Orthophosphate (R02719, EC 3.1.3.5). Catalysed by 5'-nucleotidase: DR90_1588.
ATP => AMP. ATP + H2O <=> AMP + Diphosphate (R00087, EC 3.6.1.9). Catalysed by nucleoside triphosphate diphosphatase: DR90_136.
GTP => GMP. GTP + H2O <=> GMP + Diphosphate (R00426, EC 3.6.1.9). Catalysed by nucleoside triphosphate diphosphatase: DR90_136.
UTP => UMP. UTP + H2O <=> UMP + Diphosphate (R00662, EC 3.6.1.9, 3.6.1.-). Catalysed by nucleoside triphosphate diphosphatase: DR90_136; nucleoside triphosphate pyrophosphatase: maf.
CTP => CMP. CTP + H2O <=> CMP + Diphosphate (R00515, EC 3.6.1.9, 3.6.1.-). Catalysed by nucleoside triphosphate diphosphatase: DR90_136; nucleoside triphosphate pyrophosphatase: maf.
dIDP <=> dITP. ATP + dIDP <=> ADP + dITP (R03530, EC 2.7.4.6). Catalysed by nucleoside-diphosphate kinase: ndk.
2'-Deoxyinosine 5'-phosphate => Deoxyinosine. 2'-Deoxyinosine 5'-phosphate + H2O <=> Deoxyinosine + Orthophosphate (R12958, EC 3.1.3.5). Catalysed by 5'-nucleotidase: DR90_1588.
IDP <=> ITP. ATP + IDP <=> ADP + ITP (R00722, EC 2.7.4.6). Catalysed by nucleoside-diphosphate kinase: ndk.
dAMP <=> dADP. ATP + dAMP <=> ADP + dADP (R01547, EC 2.7.4.3). Catalysed by adenylate kinase: DR90_684.
dAMP => Deoxyadenosine. dAMP + H2O <=> Deoxyadenosine + Orthophosphate (R02088, EC 3.1.3.5). Catalysed by 5'-nucleotidase: DR90_1588.

[Modules complete in this genome]
Adenine ribonucleotide biosynthesis, IMP => ADP,ATP (M00049)
Guanine ribonucleotide biosynthesis, IMP => GDP,GTP (M00050)
Pyrimidine ribonucleotide biosynthesis, UMP => UDP/UTP,CDP/CTP (M00052)
Deoxyribonucleotide biosynthesis, ADP/GDP/CDP/UDP => dATP/dGTP/dCTP/dUTP (M00053)
Pyrimidine deoxyribonucleotide biosynthesis, UDP => dTTP (M00938)
